Pathway: Vitamin B6 metabolism - Caldicellulosiruptor acetigenus I77R1B
KEGG pathway cki00750
Organism: Caldicellulosiruptor acetigenus I77R1B (Prokaryotes > Bacteria > other Bacillota > Caldicellulosiruptor)
The steps and any description are KEGG's general ones. This genome's genes are matched to them by orthology.
Class: Metabolism > Metabolism of cofactors and vitamins

## Reactions
- D-Ribose 5-phosphate + D-Glyceraldehyde 3-phosphate + L-Glutamine => Pyridoxal phosphate. D-Ribose 5-phosphate + D-Glyceraldehyde 3-phosphate + L-Glutamine <=> Pyridoxal phosphate + L-Glutamate + 3 H2O + Orthophosphate (R10089, EC 4.3.3.6). Catalysed by pyridoxal 5'-phosphate synthase pdxS subunit: Calkr_0791; pyridoxal 5'-phosphate synthase pdxT subunit: Calkr_0792.
- O-Phospho-4-hydroxy-L-threonine => 4-Hydroxy-L-threonine. O-Phospho-4-hydroxy-L-threonine + H2O <=> 4-Hydroxy-L-threonine + Orthophosphate (R05086, EC 4.2.3.1). Catalysed by threonine synthase: Calkr_0613.

## Modules complete in this genome
- Pyridoxal phosphate biosynthesis, R5P + glyceraldehyde-3P + glutamine => pyridoxal-P (M00916)
